Polyamine Metabolism in Shewanella pealeana ATCC 700345
Subsystem of Shewanella_pealeana_ATCC_700345_SEED_model (yw595/SEED), a genome-scale metabolic model of Shewanella pealeana ATCC 700345. It holds 7 reactions and 8 genes.

- L-Arginine + H+ => CO2 + Agmatine in the cytosol. L-Arginine carboxy-lyase (EC 4.1.1.19), encoded by peg.2588.
- H2O + Agmatine => NH3 + N-Carbamoylputrescine in the cytosol. Agmatine iminohydrolase (EC 3.5.3.12), encoded by peg.1247.
- H2O + 2 H+ + N-Carbamoylputrescine => CO2 + NH3 + Putrescine in the cytosol. N-Carbamoylputrescine amidohydrolase (EC 3.5.1.53), encoded by peg.1249.
- Putrescine + S-Adenosylmethioninamine <=> H+ + 5-Methylthioadenosine + Spermidine in the cytosol. S-Adenosylmethioninamine:putrescine 3-aminopropyltransferase (EC 2.5.1.16), encoded by peg.3626.
- H2O + 5-Methylthioadenosine <=> Adenine + 5-Methylthio-D-ribose in the cytosol. Methylthioadenosine methylthioribohydrolase (EC 3.2.2.9), encoded by (peg.1038) or (peg.1625).
- H2O + Agmatine <=> Urea + Putrescine in the cytosol. Agmatine amidinohydrolase (EC 3.5.3.11), encoded by peg.2586.
- S-Adenosyl-L-methionine + H+ => CO2 + S-Adenosylmethioninamine in the cytosol. S-Adenosyl-L-methionine carboxy-lyase (EC 4.1.1.50), encoded by peg.2587.